Path2Models BMID000000142043: Fatty acid biosynthesis
Organism: Chlamydophila pneumoniae AR39
43 reactions and 10 genes.
The model assigns no subsystems; reactions are grouped by the KEGG pathway of their KEGG reaction, so a group may be only a fragment of its pathway. Arrows are two-way because the pipeline did not curate directions.

1. R07765, EC 1.3.1.93
   H(+) + NADH(2-) + (2E)-Octadecenoyl-[acp] <-> Octadecanoyl-[acyl-carrier protein] + NAD(+)  (intracellular)
   Genes: CP0349

2. Hexadecanoyl-[acyl-carrier protein]:malonyl-CoA C-acyltransferase(decarboxylating, oxoacyl- and enoyl-reducing), EC 1.3.1.9, 2.3.1.86
   H(+) + NADH(2-) + trans-Hexadec-2-enoyl-[acp] <-> NAD(+) + palmitoyl-[acyl-carrier protein]  (intracellular)
   Genes: CP0349

3. R07762, EC 2.3.1.179, 2.3.1.199, 2.3.1.41
   CO(2) + 3-Oxostearoyl-[acp] + holo-[acyl-carrier protein] <-> carboxyacetyl-[acyl-carrier protein] + palmitoyl-[acyl-carrier protein]  (intracellular)
   Genes: CP0950

4. Hexadecanoyl-[acyl-carrier protein:malonyl-CoA C-acyltransferase(decarboxylating, oxoacyl- and enoyl-reducing and thioester-hydrolysing), EC 1.3.1.10, 2.3.1.85
   H(+) + trans-Hexadec-2-enoyl-[acp] + NADPH <-> NADP(+) + palmitoyl-[acyl-carrier protein]  (intracellular)
   Genes: CP0349

5. R07763, EC 1.1.1.100
   H(+) + 3-Oxostearoyl-[acp] + NADPH <-> 3-Hydroxyoctadecanoyl-[acp] + NADP(+)  (intracellular)
   Genes: CP0462

6. R07764, EC 4.2.1.134
   H2O + (2E)-Octadecenoyl-[acp] <-> 3-Hydroxyoctadecanoyl-[acp]  (intracellular)
   Genes: CP0096

7. (3R)-3-Hydroxypalmitoyl-[acyl-carrier-protein]:NADP+ oxidoreductase, EC 1.1.1.100, 2.3.1.85, 2.3.1.86
   H(+) + 3-oxopalmitoyl-[acyl-carrier protein] + NADPH <-> (3R)-3-Hydroxypalmitoyl-[acyl-carrier protein] + NADP(+)  (intracellular)
   Genes: CP0462

8. (3R)-3-Hydroxypalmitoyl-[acyl-carrier-protein] hydro-lyase, EC 2.3.1.85, 2.3.1.86, 4.2.1.59, 4.2.1.61
   H2O + trans-Hexadec-2-enoyl-[acp] <-> (3R)-3-Hydroxypalmitoyl-[acyl-carrier protein]  (intracellular)
   Genes: CP0096

9. (3R)-3-Hydroxytetradecanoyl-[acyl-carrier-protein]:NADP+ oxidoreductase, EC 1.1.1.100, 2.3.1.85, 2.3.1.86
   H(+) + 3-Oxotetradecanoyl-[acp] + NADPH <-> (3R)-3-Hydroxytetradecanoyl-[acyl-carrier protein] + NADP(+)  (intracellular)
   Genes: CP0462

10. (3R)-3-Hydroxypalmitoyl-[acyl-carrier-protein] hydro-lyase, EC 2.3.1.85, 2.3.1.86, 4.2.1.59, 4.2.1.61
   H2O + trans-Tetradec-2-enoyl-[acp] <-> (3R)-3-Hydroxytetradecanoyl-[acyl-carrier protein]  (intracellular)
   Genes: CP0096

11. (3R)-3-Hydroxydodecanoyl-[acyl-carrier-protein]:NADP+ oxidoreductase, EC 1.1.1.100, 2.3.1.85, 2.3.1.86
   H(+) + 3-Oxododecanoyl-[acp] + NADPH <-> (R)-3-Hydroxydodecanoyl-[acp] + NADP(+)  (intracellular)
   Genes: CP0462

12. (3R)-3-Hydroxybutanoyl-[acyl-carrier-protein] hydro-lyase, EC 2.3.1.85, 2.3.1.86, 4.2.1.58, 4.2.1.59, 4.2.1.60, 4.2.1.61
   H2O + trans-Dodec-2-enoyl-[acp] <-> (R)-3-Hydroxydodecanoyl-[acp]  (intracellular)
   Genes: CP0096

13. (3R)-3-Hydroxydecanoyl-[acyl-carrier-protein]:NADP+ oxidoreductase, EC 1.1.1.100, 2.3.1.85, 2.3.1.86
   H(+) + 3-Oxodecanoyl-[acp] + NADPH <-> (3R)-3-Hydroxydecanoyl-[acyl-carrier protein] + NADP(+)  (intracellular)
   Genes: CP0462

14. (3R)-3-Hydroxybutanoyl-[acyl-carrier-protein] hydro-lyase, EC 2.3.1.85, 2.3.1.86, 4.2.1.58, 4.2.1.59, 4.2.1.60, 4.2.1.61
   H2O + trans-Dec-2-enoyl-[acp] <-> (3R)-3-Hydroxydecanoyl-[acyl-carrier protein]  (intracellular)
   Genes: CP0096

15. (3R)-3-Hydroxyoctanoyl-[acyl-carrier-protein]:NADP+ oxidoreductase, EC 1.1.1.100, 2.3.1.85, 2.3.1.86
   H(+) + 3-Oxooctanoyl-[acp] + NADPH <-> (3R)-3-Hydroxyoctanoyl-[acyl-carrier protein] + NADP(+)  (intracellular)
   Genes: CP0462

16. (3R)-3-Hydroxybutanoyl-[acyl-carrier-protein] hydro-lyase, EC 2.3.1.85, 2.3.1.86, 4.2.1.58, 4.2.1.59, 4.2.1.61
   H2O + trans-Oct-2-enoyl-[acp] <-> (3R)-3-Hydroxyoctanoyl-[acyl-carrier protein]  (intracellular)
   Genes: CP0096

17. (3R)-3-Hydroxyhexanoyl-[acyl-carrier-protein]:NADP+ oxidoreductase, EC 1.1.1.100, 2.3.1.85, 2.3.1.86
   H(+) + 3-Oxohexanoyl-[acp] + NADPH <-> (R)-3-Hydroxyhexanoyl-[acp] + NADP(+)  (intracellular)
   Genes: CP0462

18. (3R)-3-Hydroxybutanoyl-[acyl-carrier-protein] hydro-lyase, EC 2.3.1.85, 2.3.1.86, 4.2.1.58, 4.2.1.59
   H2O + trans-Hex-2-enoyl-[acp] <-> (R)-3-Hydroxyhexanoyl-[acp]  (intracellular)
   Genes: CP0096

19. (3R)-3-Hydroxybutanoyl-[acyl-carrier protein]:NADP+ oxidoreductase, EC 1.1.1.100, 2.3.1.85, 2.3.1.86
   H(+) + acetoacetyl-[acyl-carrier protein] + NADPH <-> NADP(+) + (3R)-3-Hydroxybutanoyl-[acyl-carrier protein]  (intracellular)
   Genes: CP0462

20. (3R)-3-Hydroxybutanoyl-[acyl-carrier-protein] hydro-lyase, EC 4.2.1.58, 4.2.1.59
   H2O + But-2-enoyl-[acyl-carrier protein] <-> (3R)-3-Hydroxybutanoyl-[acyl-carrier protein]  (intracellular)
   Genes: CP0096

21. Tetradecanoyl-[acyl-carrier protein]:malonyl-CoA C-acyltransferase(decarboxylating, oxoacyl- and enoyl-reducing and thioester-hydrolysing), EC 1.3.1.10, 2.3.1.85
   H(+) + trans-Tetradec-2-enoyl-[acp] + NADPH <-> NADP(+) + myristoyl-[acyl-carrier protein]  (intracellular)
   Genes: CP0349

22. Tetradecanoyl-[acyl-carrier protein]:malonyl-[acyl-carrier-protein] C-acyltransferase (decarboxylating), EC 2.3.1.179, 2.3.1.180, 2.3.1.41, 2.3.1.85, 2.3.1.86
   CO(2) + 3-oxopalmitoyl-[acyl-carrier protein] + holo-[acyl-carrier protein] <-> carboxyacetyl-[acyl-carrier protein] + myristoyl-[acyl-carrier protein]  (intracellular)
   Genes: CP0950

23. Acyl-[acyl-carrier-protein]:malonyl-[acyl-carrier-protein] C-acyltransferase (decarboxylating), EC 2.3.1.179, 2.3.1.180, 2.3.1.41, 2.3.1.85, 2.3.1.86
   acetyl-[acyl-carrier protein] + carboxyacetyl-[acyl-carrier protein] <-> acetoacetyl-[acyl-carrier protein] + CO(2) + holo-[acyl-carrier protein]  (intracellular)
   Genes: CP0460 or CP0950

24. acetyl-CoA:[acyl-carrier-protein] S-acetyltransferase, EC 2.3.1.179, 2.3.1.180, 2.3.1.38, 2.3.1.41, 2.3.1.85, 2.3.1.86
   CoA + acetyl-[acyl-carrier protein] <-> acetyl-CoA(4-) + holo-[acyl-carrier protein]  (intracellular)
   Genes: CP0460

25. dodecanoyl-[acyl-carrier-protein]:malonyl-[acyl-carrier-protein] C-acyltransferase (decarboxylating), EC 2.3.1.179, 2.3.1.180, 2.3.1.41, 2.3.1.85, 2.3.1.86
   CO(2) + 3-Oxotetradecanoyl-[acp] + holo-[acyl-carrier protein] <-> carboxyacetyl-[acyl-carrier protein] + a dodecanoyl-[acp]  (intracellular)
   Genes: CP0950

26. Dodecanoyl-[acyl-carrier protein]:malonyl-CoA C-acyltransferase(decarboxylating, oxoacyl- and enoyl-reducing), EC 1.3.1.9, 2.3.1.86
   H(+) + NADH(2-) + trans-Dodec-2-enoyl-[acp] <-> a dodecanoyl-[acp] + NAD(+)  (intracellular)
   Genes: CP0349

27. Dodecanoyl-[acyl-carrier protein]: malonyl-CoA C-acyltransferase(decarboxylating, oxoacyl- and enoyl-reducing and thioester-hydrolysing), EC 1.3.1.10, 2.3.1.85
   H(+) + trans-Dodec-2-enoyl-[acp] + NADPH <-> NADP(+) + a dodecanoyl-[acp]  (intracellular)
   Genes: CP0349

28. Dodecanoyl-[acyl-carrier-protein] hydrolase, EC 3.1.2.14, 3.1.2.21
   H2O + a dodecanoyl-[acp] <-> H(+) + laurate + holo-[acyl-carrier protein]  (intracellular)

29. Decanoyl-[acyl-carrier protein]:malonyl-[acyl-carrier-protein] C-acyltransferase (decarboxylating), EC 2.3.1.179, 2.3.1.180, 2.3.1.41, 2.3.1.85, 2.3.1.86
   CO(2) + 3-Oxododecanoyl-[acp] + holo-[acyl-carrier protein] <-> decanoyl-[acyl-carrier protein] + carboxyacetyl-[acyl-carrier protein]  (intracellular)
   Genes: CP0950

30. Decanoyl-[acyl-carrier protein]:malonyl-CoA C-acyltransferase(decarboxylating, oxoacyl- and enoyl-reducing), EC 1.3.1.9, 2.3.1.86
   H(+) + NADH(2-) + trans-Dec-2-enoyl-[acp] <-> decanoyl-[acyl-carrier protein] + NAD(+)  (intracellular)
   Genes: CP0349

31. Decanoyl-[acyl-carrier protein]:malonyl-CoA C-acyltransferase(decarboxylating, oxoacyl- and enoyl-reducing and thioester-hydrolysing), EC 1.3.1.10, 2.3.1.85
   H(+) + trans-Dec-2-enoyl-[acp] + NADPH <-> decanoyl-[acyl-carrier protein] + NADP(+)  (intracellular)
   Genes: CP0349

32. Octanoyl-[acyl-carrier protein]:malonyl-CoA C-acyltransferase(decarboxylating, oxoacyl- and enoyl-reducing and thioester-hydrolysing), EC 1.3.1.10, 2.3.1.85
   H(+) + trans-Oct-2-enoyl-[acp] + NADPH <-> NADP(+) + octanoyl-[acyl-carrier protein]  (intracellular)
   Genes: CP0349

33. Hexanoyl-[acyl-carrier protein]:oxoacyl- and enoyl-reducing and thioester-hydrolysing), EC 1.3.1.10, 2.3.1.85
   H(+) + trans-Hex-2-enoyl-[acp] + NADPH <-> Hexanoyl-[acp] + NADP(+)  (intracellular)
   Genes: CP0349

34. hexanoyl-[acyl-carrier protein]:malonyl-[acyl-carrier-protein] C-acyltransferase (decarboxylating), EC 2.3.1.179, 2.3.1.180, 2.3.1.41, 2.3.1.85, 2.3.1.86
   CO(2) + 3-Oxooctanoyl-[acp] + holo-[acyl-carrier protein] <-> carboxyacetyl-[acyl-carrier protein] + Hexanoyl-[acp]  (intracellular)
   Genes: CP0950

35. Hexanoyl-[acyl-carrier protein]:malonyl-CoA C-acyltransferase(decarboxylating, oxoacyl- and enoyl-reducing), EC 1.3.1.9, 2.3.1.86
   H(+) + NADH(2-) + trans-Hex-2-enoyl-[acp] <-> Hexanoyl-[acp] + NAD(+)  (intracellular)
   Genes: CP0349

36. Tetradecanoyl-[acyl-carrier protein]:malonyl-CoA C-acyltransferase(decarboxylating, oxoacyl- and enoyl-reducing), EC 1.3.1.9, 2.3.1.86
   H(+) + NADH(2-) + trans-Tetradec-2-enoyl-[acp] <-> myristoyl-[acyl-carrier protein] + NAD(+)  (intracellular)
   Genes: CP0349

37. Octanoyl-[acyl-carrier protein]:malonyl-CoA C-acyltransferase(decarboxylating, oxoacyl- and enoyl-reducing), EC 1.3.1.9, 2.3.1.86
   H(+) + NADH(2-) + trans-Oct-2-enoyl-[acp] <-> NAD(+) + octanoyl-[acyl-carrier protein]  (intracellular)
   Genes: CP0349

38. Butyryl-[acyl-carrier protein]:malonyl-CoA C-acyltransferase(decarboxylating, oxoacyl- and enoyl-reducing), EC 1.3.1.9, 2.3.1.86
   H(+) + NADH(2-) + But-2-enoyl-[acyl-carrier protein] <-> Butyryl-[acp] + NAD(+)  (intracellular)
   Genes: CP0349

39. butyryl-[acyl-carrier protein]:malonyl-[acyl-carrier-protein] C-acyltransferase (decarboxylating), EC 2.3.1.179, 2.3.1.180, 2.3.1.41, 2.3.1.85, 2.3.1.86
   CO(2) + 3-Oxohexanoyl-[acp] + holo-[acyl-carrier protein] <-> carboxyacetyl-[acyl-carrier protein] + Butyryl-[acp]  (intracellular)
   Genes: CP0950

40. Butyryl-[acyl-carrier protein]:malonyl-CoA C-acyltransferase(decarboxylating, oxoacyl- and enoyl-reducing and thioester-hydrolysing), EC 1.3.1.10
   H(+) + But-2-enoyl-[acyl-carrier protein] + NADPH <-> Butyryl-[acp] + NADP(+)  (intracellular)
   Genes: CP0349

41. Octanoyl-[acyl-carrier protein]:malonyl-[acyl-carrier-protein] C-acyltransferase (decarboxylating), EC 2.3.1.179, 2.3.1.180, 2.3.1.41, 2.3.1.85, 2.3.1.86
   CO(2) + 3-Oxodecanoyl-[acp] + holo-[acyl-carrier protein] <-> carboxyacetyl-[acyl-carrier protein] + octanoyl-[acyl-carrier protein]  (intracellular)
   Genes: CP0950

42. Malonyl-CoA:[acyl-carrier-protein] S-malonyltransferase, EC 2.3.1.0, 2.3.1.39, 2.3.1.85, 2.3.1.86
   CoA + carboxyacetyl-[acyl-carrier protein] <-> malonyl-CoA(5-) + holo-[acyl-carrier protein]  (intracellular)
   Genes: CP0461

43. Acetyl-CoA:carbon-dioxide ligase (ADP-forming), EC 6.4.1.2
   H(+) + malonyl-CoA(5-) + ADP + phosphate <-> acetyl-CoA(4-) + ATP + bicarbonate  (intracellular)
   Genes: CP0340 or CP0585 or CP0586 or CP0717

Genes: CP0349, CP0096, CP0950, CP0462, CP0460, CP0461, CP0340, CP0585, CP0586, CP0717